One subsystem of GCA_900637515.1 (dienerlab/2026_strain_course), a genome-scale metabolic model of an organism or community that the file does not name: 11 reactions and 6 genes.

1. (S)-malate hydro-lyase (fumarate-forming), EC 4.2.1.2
   L-Malate ⇌ H2O + Fumarate  (cytosol)
   Genes: LR134375_1_1553 or LR134375_1_1745

2. fumarate reductase, EC 1.3.5.1
   Fumarate + Menaquinol 8 → Succinate + Menaquinone 8  (cytosol)
   Genes: LR134375_1_1789

3. fumarate reductase complex (i.e. FRD, involved in anaerobic respiration, repressed in aerobic respiration), EC 1.3.5.1
   Succinate + Ubiquinone-8 → Fumarate + Ubiquinol-8  (cytosol)
   Genes: LR134375_1_1789

4. fumarate reductase, EC 1.3.5.1
   Fumarate + 2-Demethylmenaquinol 8 → Succinate + 2-Demethylmenaquinone 8  (cytosol)
   Genes: LR134375_1_1789

5. Succinic dehydrogenase, EC 1.3.5.1
   Succinate + Ubiquinone-6 → Fumarate + Ubiquinol-6  (cytosol)
   Genes: LR134375_1_1789

6. fumarate reductase, EC 1.3.5.1
   Fumarate + Menaquinol6 → Succinate + Menaquinone6  (cytosol)
   Genes: LR134375_1_1789

7. succinate dehydrogenase (menaquinol 7:0 proton), EC 1.3.5.1
   Fumarate [cytosol] + mql7 [extracellular space] ⇌ Succinate [cytosol] + Menaquinone 7 [extracellular space]
   Genes: LR134375_1_1789

8. succinate dehydrogenase (methylmenaquinol 7: 0proton), EC 1.3.5.1
   Fumarate [cytosol] + methymenaquinol 7 [extracellular space] → Succinate [cytosol] + methylmenaquinone 7 [extracellular space]
   Genes: LR134375_1_1789

9. pyruvate ferredoxin oxidoreductase, EC 1.2.7.1
   H+ + CO2 + Acetyl-CoA + 2 Reducedferredoxin ⇌ Pyruvate + CoA + 2 Oxidizedferredoxin  (cytosol)

10. Pyruvate:carbon-dioxide ligase (ADP-forming), EC 6.4.1.1
   Pyruvate + ATP + H2CO3 → Phosphate + H+ + ADP + Oxaloacetate  (cytosol)
   Genes: LR134375_1_1150

11. 2-oxoglutarate synthase, EC 1.2.7.3
   H+ + CO2 + Succinyl-CoA + 2 Reducedferredoxin ⇌ 2-Oxoglutarate + CoA + 2 Oxidizedferredoxin  (cytosol)
   Genes: LR134375_1_1510 and LR134375_1_1511

Subsystem: incomplete reductive TCA cycle